Valine, leucine and isoleucine degradation in Francisella tularensis subsp. holarctica
Subsystem of 119857.297 (emmamglass/PATHGENN), a genome-scale metabolic model of Francisella tularensis subsp. holarctica. It holds 13 reactions and 7 genes.
The model file names no subsystems; reactions are grouped by the subsystem or pathway that their identifiers have in BiGG, VMH, KEGG or MetaCyc, so a group may be only a fragment of its pathway.
Gene identifiers with a prefix, such as dex:HWD60_13890, appear to be sequence matches in KEGG and can belong to other species.

1. (S)-3-Hydroxyisobutyryl-CoA hydro-lyase (rxn02949_c), EC 4.2.1.17
   Methacrylyl-CoA + H2O <=> (S)-3-Hydroxyisobutyryl-CoA  (cytosol)
   Genes: dex:HWD60_13890

2. Enoyl-Coa Hydratase, 3-Hydroxyisovaleryl-Coa Forming (rxn35541_c), EC 4.2.1.17
   Dimethylacryloyl-CoA + H2O <=> 3-Hydroxyisovaleryl-CoA  (cytosol)
   Genes: dex:HWD60_13890

3. Unsaturated Acyl-Coa Hydratase (rxn37861_c), EC 4.2.1.17
   2-methyl-3-hydroxy-butyryl-CoA <=> Tiglyl-CoA + H2O  (cytosol)
   Genes: dex:HWD60_13890

4. Valine Transaminase (rxn38055_c), EC 2.6.1.42, 2.6.1.6
   L-Valine + 2-Oxoglutarate <=> L-Glutamate + 3-Methyl-2-oxobutanoate  (cytosol)
   Genes: ftl:FTL_0131

5. Isoleucine Transaminase (rxn38053_c), EC 2.6.1.42
   L-Isoleucine + 2-Oxoglutarate <=> L-Glutamate + 3MOP  (cytosol)
   Genes: ftl:FTL_0131

6. BRANCHED-CHAINAMINOTRANSFERLEU-RXN (rxn38054_c), EC 2.6.1.42, 2.6.1.6, 2.6.1.67
   L-Leucine + 2-Oxoglutarate <=> 4MOP + L-Glutamate  (cytosol)
   Genes: ftl:FTL_0131

7. 3-methyl-2-oxobutanoate dehydrogenase, 4-Methyl-2-oxopentanoate transforming (rxn35554_c), EC 1.2.4.4
   TPP + H+ + 4MOP <=> 3-Methyl-1-hydroxybutyl-TPP + CO2  (cytosol)
   Genes: phm:PSMK_10410

8. 3-methyl-2-oxobutanoate dehydrogenase, 3-Methyl-2-oxopentanoate transforming (rxn35553_c), EC 1.2.4.4
   TPP + H+ + 3MOP <=> 2-Methyl-1-hydroxybutyl-TPP + CO2  (cytosol)
   Genes: phm:PSMK_10410

9. 3-methyl-2-oxobutanoate dehydrogenase (rxn35549_c), EC 1.2.4.4
   TPP + H+ + 3-Methyl-2-oxobutanoate <=> CO2 + 2-Methyl-1-hydroxypropyl-TPP  (cytosol)
   Genes: phm:PSMK_10410

10. 3-methyl-2-oxobutanoate dehydrogenase, 2-Methyl-1-hydroxypropyl-ThPP transforming (rxn35551_c), EC 1.2.4.4
   2-Methyl-1-hydroxypropyl-TPP + Lipoamide <=> TPP + S-(2-Methylpropionyl)-dihydrolipoamide  (cytosol)
   Genes: phm:PSMK_10410

11. 3-Hydroxy-2-methylpropanoate:NAD+ oxidoreductase (rxn35544_c), EC 1.1.1.31, 1.1.1.35
   (2R)-3-hydroxy-2-methylpropanoate + NAD <=> (2S)-2-methyl-3-oxopropanoate + NADH + H+  (cytosol)
   Genes: ftl:FTL_0027 or ftl:FTL_0026

12. Acetyl-Coa C-Acyltransferase (rxn33120_c), EC 2.3.1.16, 2.3.1.9
   2-Methylacetoacetyl-CoA + CoA <=> Acetyl-CoA + Propionyl-CoA  (cytosol)
   Genes: ftu:FTT_1531

13. (S)-Methylmalonate semialdehyde:NAD+ oxidoreductase (rxn32720_c), EC 1.2.1.3
   3-Oxo-2-methylpropanoate + H2O + NAD <=> Methylmalonate + NADH + 2 H+  (cytosol)
   Genes: ftu:FTT_0552